AGORA2 Ureaplasma urealyticum 2033: Glycolysis/gluconeogenesis
Organism: Ureaplasma urealyticum 2033
10 reactions and 12 genes.

1. Enolase, EC 4.2.1.11
   D-Glycerate 2-phosphate ⇌ Water + Phosphoenolpyruvate  (cytosol)
   Genes: 1161914.3.535_3.peg

2. Pyruvate Kinase, EC 2.7.1.40
   ADP + proton + Phosphoenolpyruvate → ATP + Pyruvate  (cytosol)
   Genes: 1161914.3.533_36.peg

3. Phosphofructokinase, EC 2.7.1.11
   ATP + D-Fructose 6-phosphate → ADP + D-Fructose 1,6-bisphosphate + proton  (cytosol)
   Genes: 1161914.3.534_22.peg

4. Fructose-Bisphosphate Aldolase, EC 4.1.2.13
   D-Fructose 1,6-bisphosphate ⇌ Dihydroxyacetone phosphate + Glyceraldehyde 3-phosphate  (cytosol)
   Genes: 1161914.3.384_5.peg

5. Triose-Phosphate Isomerase, EC 5.3.1.1
   Dihydroxyacetone phosphate ⇌ Glyceraldehyde 3-phosphate  (cytosol)
   Genes: 1161914.3.538_45.peg

6. D-Glyceraldehyde-3-phosphate:NADP+ oxidoreductase(phosphorylating), EC 1.2.1.13, 1.2.1.59
   Glyceraldehyde 3-phosphate + Nicotinamide adenine dinucleotide phosphate + hydrogenphosphate ⇌ 3-Phospho-D-glyceroyl phosphate + proton + Nicotinamide adenine dinucleotide phosphate - reduced  (cytosol)
   Genes: 1161914.3.1_12.peg

7. Diphosphoglyceromutase, EC 5.4.2.4
   3-Phospho-D-glyceroyl phosphate ⇌ 2,3-bisphosphonato-D-glycerate(5-) + proton  (cytosol)
   Genes: WP_004025712.1

8. Phosphoglycerate Kinase, EC 2.7.2.3
   3-Phospho-D-glycerate + ATP ⇌ 3-Phospho-D-glyceroyl phosphate + ADP  (cytosol)
   Genes: 1161914.3.103_30.peg

9. Phosphofructokinase, EC 2.7.1.11
   ATP + D-Tagatose 6-phosphate → ADP + proton + D-Tagatose 1,6-biphosphate  (cytosol)
   Genes: (US1_RS0102790 or WP_004025669.1) or US1_RS0102570

10. Phosphoglycerate Mutase, EC 5.4.2.1, 5.4.2.11, 5.4.2.12
   D-Glycerate 2-phosphate ⇌ 3-Phospho-D-glycerate  (cytosol)
   Genes: 1161914.3.537_34.peg

Genes: WP_004025712.1, 1161914.3.535_3.peg, 1161914.3.384_5.peg, 1161914.3.1_12.peg, 1161914.3.534_22.peg, US1_RS0102790, WP_004025669.1, US1_RS0102570, 1161914.3.103_30.peg, 1161914.3.537_34.peg, 1161914.3.533_36.peg, 1161914.3.538_45.peg